# Biosynthesis of cofactors - Methyloradius palustris (part 1 of 2)
KEGG pathway mpau01240
Organism: Methyloradius palustris (Prokaryotes > Bacteria > Betaproteobacteria > Methyloradius)
Projected from a reference pathway through KEGG orthologs, so not all of it need apply to this organism.
Only part of this genome's gene assignments is listed here.
Class: Pathway map

Heme biosynthesis, plants and bacteria, glutamate => heme (module M00121, complete in this genome):
Step 1: L-Glutamate => L-Glutamyl-tRNA(Glu). tRNA(Glu) + L-Glutamate + ATP <=> L-Glutamyl-tRNA(Glu) + Diphosphate + AMP (R05578, EC 6.1.1.17). Catalysed by glutamyl-tRNA synthetase: gltX (ZMTM_14920).
Step 2: L-Glutamyl-tRNA(Glu) => (S)-4-Amino-5-oxopentanoate. L-Glutamyl-tRNA(Glu) + NADPH + H+ <=> (S)-4-Amino-5-oxopentanoate + tRNA(Glu) + NADP+ (R04109, EC 1.2.1.70). Catalysed by glutamyl-tRNA reductase: hemA (ZMTM_23430).
Step 3: (S)-4-Amino-5-oxopentanoate => 5-Aminolevulinate. 5-Aminolevulinate <=> (S)-4-Amino-5-oxopentanoate (R02272, EC 5.4.3.8). Catalysed by glutamate-1-semialdehyde 2,1-aminomutase: ZMTM_12720, hemL (ZMTM_25140).
Step 4: 5-Aminolevulinate => Porphobilinogen. 2 5-Aminolevulinate <=> Porphobilinogen + 2 H2O (R00036, EC 4.2.1.24). Catalysed by porphobilinogen synthase: hemB (ZMTM_23350).
Step 5: Porphobilinogen => Hydroxymethylbilane. 4 Porphobilinogen + H2O <=> Hydroxymethylbilane + 4 Ammonia (R00084, EC 2.5.1.61). Catalysed by hydroxymethylbilane synthase: hemC (ZMTM_00410).
Step 6: Hydroxymethylbilane => Uroporphyrinogen III. Hydroxymethylbilane <=> Uroporphyrinogen III + H2O (R03165, EC 4.2.1.75). Catalysed by uroporphyrinogen-III synthase: hemD (ZMTM_00400); uroporphyrinogen III methyltransferase / synthase: ZMTM_00390.
Step 7: Uroporphyrinogen III => Coproporphyrinogen III. Uroporphyrinogen III <=> Coproporphyrinogen III + 4 CO2 (R03197, EC 4.1.1.37). Catalysed by uroporphyrinogen decarboxylase: hemE (ZMTM_25110).
Step 8: Coproporphyrinogen III => Protoporphyrinogen IX. Coproporphyrinogen III + Oxygen <=> Protoporphyrinogen IX + 2 CO2 + 2 H2O (R03220, EC 1.3.3.3). Catalysed by coproporphyrinogen III oxidase: hemF (ZMTM_03230). Alternatively: Coproporphyrinogen III + 2 S-Adenosyl-L-methionine <=> Protoporphyrinogen IX + 2 CO2 + 2 L-Methionine + 2 5'-Deoxyadenosine (R06895, EC 1.3.98.3). Catalysed by oxygen-independent coproporphyrinogen III oxidase: hemN (ZMTM_05400).
Step 9: Protoporphyrinogen IX => Protoporphyrin. Protoporphyrinogen IX + 3 Acceptor <=> Protoporphyrin + 3 Reduced acceptor (R12605, EC 1.3.99.-). Catalysed by protoporphyrinogen IX oxidase: ZMTM_04250.
Step 10: Protoporphyrin => Heme. Protoporphyrin + Fe2+ <=> Heme + 2 H+ (R00310, EC 4.98.1.1). Catalysed by protoporphyrin/coproporphyrin ferrochelatase: hemH (ZMTM_18060).

Pimeloyl-ACP biosynthesis, BioC-BioH pathway, malonyl-ACP => pimeloyl-ACP (module M00572, complete in this genome):
Step 1: Malonyl-[acyl-carrier protein] => Malonyl-[acp] methyl ester. S-Adenosyl-L-methionine + Malonyl-[acyl-carrier protein] <=> S-Adenosyl-L-homocysteine + Malonyl-[acp] methyl ester (R09543, EC 2.1.1.197). Catalysed by malonyl-CoA O-methyltransferase: bioC (ZMTM_20560).
Step 2: Malonyl-[acp] methyl ester => 3-Ketoglutaryl-[acp] methyl ester. Malonyl-[acp] methyl ester + Malonyl-[acyl-carrier protein] <=> 3-Ketoglutaryl-[acp] methyl ester + CO2 + Acyl-carrier protein (R10115, EC 2.3.1.179, 2.3.1.41). Catalysed by 3-oxoacyl-[acyl-carrier-protein] synthase I: fabF_2 (ZMTM_13820), ZMTM_16480; 3-oxoacyl-[acyl-carrier-protein] synthase II: fabF_1 (ZMTM_13210).
Step 3: 3-Ketoglutaryl-[acp] methyl ester => 3-Hydroxyglutaryl-[acp] methyl ester. 3-Ketoglutaryl-[acp] methyl ester + NADPH + H+ <=> 3-Hydroxyglutaryl-[acp] methyl ester + NADP+ (R10116, EC 1.1.1.100). Catalysed by 3-oxoacyl-[acyl-carrier protein] reductase: ZMTM_04760, fabG_1 (ZMTM_13190), fabG_2 (ZMTM_13790).
Step 4: 3-Hydroxyglutaryl-[acp] methyl ester => Enoylglutaryl-[acp] methyl ester. 3-Hydroxyglutaryl-[acp] methyl ester <=> Enoylglutaryl-[acp] methyl ester + H2O (R10117, EC 4.2.1.59). Catalysed by 3-hydroxyacyl-[acyl-carrier-protein] dehydratase: fabZ (ZMTM_13050).
Step 5: Enoylglutaryl-[acp] methyl ester => Glutaryl-[acp] methyl ester. Enoylglutaryl-[acp] methyl ester + NADPH + H+ <=> Glutaryl-[acp] methyl ester + NADP+ (R10118, EC 1.3.1.10). Catalysed by enoyl-[acyl-carrier protein] reductase I: fabI (ZMTM_12150).
Step 6: Glutaryl-[acp] methyl ester => 3-Ketopimeloyl-[acp] methyl ester. Glutaryl-[acp] methyl ester + Malonyl-[acyl-carrier protein] <=> 3-Ketopimeloyl-[acp] methyl ester + CO2 + Acyl-carrier protein (R10119, EC 2.3.1.179, 2.3.1.41). Catalysed by 3-oxoacyl-[acyl-carrier-protein] synthase I: fabF_2, ZMTM_16480; 3-oxoacyl-[acyl-carrier-protein] synthase II: fabF_1.
Step 7: 3-Ketopimeloyl-[acp] methyl ester => 3-Hydroxypimeloyl-[acp] methyl ester. 3-Ketopimeloyl-[acp] methyl ester + NADPH + H+ <=> 3-Hydroxypimeloyl-[acp] methyl ester + NADP+ (R10120, EC 1.1.1.100). Catalysed by 3-oxoacyl-[acyl-carrier protein] reductase: ZMTM_04760, fabG_1, fabG_2.
Step 8: 3-Hydroxypimeloyl-[acp] methyl ester => Enoylpimeloyl-[acp] methyl ester. 3-Hydroxypimeloyl-[acp] methyl ester <=> Enoylpimeloyl-[acp] methyl ester + H2O (R10121, EC 4.2.1.59). Catalysed by 3-hydroxyacyl-[acyl-carrier-protein] dehydratase: fabZ.
Step 9: Enoylpimeloyl-[acp] methyl ester => Pimeloyl-[acyl-carrier protein] methyl ester. Enoylpimeloyl-[acp] methyl ester + NADPH + H+ <=> Pimeloyl-[acyl-carrier protein] methyl ester + NADP+ (R10122, EC 1.3.1.10). Catalysed by enoyl-[acyl-carrier protein] reductase I: fabI.
Step 10: Pimeloyl-[acyl-carrier protein] methyl ester => Pimeloyl-[acyl-carrier protein]. Pimeloyl-[acyl-carrier protein] methyl ester + H2O <=> Pimeloyl-[acyl-carrier protein] + Methanol (R09725, EC 3.1.1.85). Catalysed by pimeloyl-[acyl-carrier protein] methyl ester esterase: bioH (ZMTM_20570).

Siroheme biosynthesis, glutamyl-tRNA => siroheme (module M00846, complete in this genome):
Step 1: L-Glutamyl-tRNA(Glu) => (S)-4-Amino-5-oxopentanoate. Reaction R04109 (hemA), as in step 2 of module M00121.
Step 2: (S)-4-Amino-5-oxopentanoate => 5-Aminolevulinate. Reaction R02272 (ZMTM_12720, hemL), as in step 3 of module M00121.
Step 3: 5-Aminolevulinate => Porphobilinogen. Reaction R00036 (hemB), as in step 4 of module M00121.
Step 4: Porphobilinogen => Hydroxymethylbilane. Reaction R00084 (hemC), as in step 5 of module M00121.
Step 5: Hydroxymethylbilane => Uroporphyrinogen III. Reaction R03165 (hemD, ZMTM_00390), as in step 6 of module M00121.
Step 6: Uroporphyrinogen III => Precorrin 2. 2 S-Adenosyl-L-methionine + Uroporphyrinogen III <=> 2 S-Adenosyl-L-homocysteine + Precorrin 2 (R03194, EC 2.1.1.107). Catalysed by uroporphyrin-III C-methyltransferase / precorrin-2 dehydrogenase / sirohydrochlorin ferrochelatase: cysG (ZMTM_06930); uroporphyrin-III C-methyltransferase: cobA (ZMTM_03960); uroporphyrinogen III methyltransferase / synthase: ZMTM_00390.
Step 7: Precorrin 2 => Sirohydrochlorin. Precorrin 2 + NAD+ <=> Sirohydrochlorin + NADH + H+ (R03947, EC 1.3.1.76). Catalysed by uroporphyrin-III C-methyltransferase / precorrin-2 dehydrogenase / sirohydrochlorin ferrochelatase: cysG.
Step 8: Sirohydrochlorin => Siroheme. Siroheme + 2 H+ <=> Fe2+ + Sirohydrochlorin (R02864, EC 4.99.1.4). Catalysed by uroporphyrin-III C-methyltransferase / precorrin-2 dehydrogenase / sirohydrochlorin ferrochelatase: cysG.

Tetrahydrofolate biosynthesis, GTP => THF (module M00126, complete in this genome):
Step 1: GTP => Formamidopyrimidine nucleoside triphosphate. GTP + H2O <=> Formamidopyrimidine nucleoside triphosphate (R00428, EC 3.5.4.16). Catalysed by GTP cyclohydrolase IB: folE2 (ZMTM_20280).
Step 2: Formamidopyrimidine nucleoside triphosphate => 2,5-Diaminopyrimidine nucleoside triphosphate. Formamidopyrimidine nucleoside triphosphate + H2O <=> 2,5-Diaminopyrimidine nucleoside triphosphate + Formate (R05046, EC 3.5.4.16). Catalysed by GTP cyclohydrolase IB: folE2.
Step 3: 2,5-Diaminopyrimidine nucleoside triphosphate <=> 2,5-Diamino-6-(5'-triphosphoryl-3',4'-trihydroxy-2'-oxopentyl)-amino-4-oxopyrimidine (R05048, EC 3.5.4.16). Catalysed by GTP cyclohydrolase IB: folE2.
Step 4: 2,5-Diamino-6-(5'-triphosphoryl-3',4'-trihydroxy-2'-oxopentyl)-amino-4-oxopyrimidine => 7,8-Dihydroneopterin 3'-triphosphate. 7,8-Dihydroneopterin 3'-triphosphate + H2O <=> 2,5-Diamino-6-(5'-triphosphoryl-3',4'-trihydroxy-2'-oxopentyl)-amino-4-oxopyrimidine (R04639, EC 3.5.4.16). Catalysed by GTP cyclohydrolase IB: folE2.
Step 5: 7,8-Dihydroneopterin 3'-triphosphate => Dihydroneopterin phosphate. 7,8-Dihydroneopterin 3'-triphosphate + H2O <=> Dihydroneopterin phosphate + Diphosphate (R04638, EC 3.6.1.67). Catalysed by dihydroneopterin triphosphate diphosphatase: ntpA (ZMTM_22660).
Step 6: Dihydroneopterin phosphate => 7,8-Dihydroneopterin. Reaction R04621.
Step 7: 7,8-Dihydroneopterin => 6-(Hydroxymethyl)-7,8-dihydropterin. 7,8-Dihydroneopterin <=> Glycolaldehyde + 6-(Hydroxymethyl)-7,8-dihydropterin (R03504, EC 4.1.2.25). Catalysed by 7,8-dihydroneopterin aldolase/epimerase/oxygenase: ZMTM_22310.
Step 8: 6-(Hydroxymethyl)-7,8-dihydropterin => 6-Hydroxymethyl-7,8-dihydropterin diphosphate. ATP + 6-(Hydroxymethyl)-7,8-dihydropterin <=> AMP + 6-Hydroxymethyl-7,8-dihydropterin diphosphate (R03503, EC 2.7.6.3). Catalysed by 2-amino-4-hydroxy-6-hydroxymethyldihydropteridine diphosphokinase: folK (ZMTM_06360).
Step 9: From the product of step 7: 6-(Hydroxymethyl)-7,8-dihydropterin => Dihydropteroate. 6-(Hydroxymethyl)-7,8-dihydropterin + 4-Aminobenzoate <=> Dihydropteroate + H2O (R03066, EC 2.5.1.15). Catalysed by dihydropteroate synthase: ZMTM_17910.
Step 10: From the product of step 8: 6-Hydroxymethyl-7,8-dihydropterin diphosphate => Dihydropteroate. 6-Hydroxymethyl-7,8-dihydropterin diphosphate + 4-Aminobenzoate <=> Diphosphate + Dihydropteroate (R03067, EC 2.5.1.15). Catalysed by dihydropteroate synthase: ZMTM_17910.
Step 11: Dihydropteroate => Dihydrofolate. ATP + Dihydropteroate + L-Glutamate <=> ADP + Orthophosphate + Dihydrofolate (R02237, EC 6.3.2.12, 6.3.2.17). Catalysed by dihydrofolate synthase / folylpolyglutamate synthase: folC (ZMTM_11450).
Step 12: Dihydrofolate <=> Tetrahydrofolate. Tetrahydrofolate + NAD+ <=> Dihydrofolate + NADH + H+ (R00936, EC 1.5.1.3). Catalysed by dihydrofolate reductase: folA (ZMTM_16150). Alternatively: Tetrahydrofolate + NADP+ <=> Dihydrofolate + NADPH + H+ (R00939, EC 1.5.1.3). Catalysed by dihydrofolate reductase: folA.

Pyrimidine ribonucleotide biosynthesis, UMP => UDP/UTP,CDP/CTP (module M00052, complete in this genome):
Step 1: UMP <=> UDP. ATP + UMP <=> ADP + UDP (R00158, EC 2.7.4.22). Catalysed by uridylate kinase: pyrH (ZMTM_12960).
Step 2: UDP <=> UTP. ATP + UDP <=> ADP + UTP (R00156, EC 2.7.4.6). Catalysed by nucleoside-diphosphate kinase: ndk (ZMTM_15220).
Step 3: UTP => CTP. ATP + UTP + Ammonia <=> ADP + Orthophosphate + CTP (R00571, EC 6.3.4.2). Catalysed by CTP synthase: pyrG (ZMTM_16620). Alternatively: ATP + UTP + L-Glutamine + H2O <=> ADP + Orthophosphate + CTP + L-Glutamate (R00573, EC 6.3.4.2). Catalysed by CTP synthase: pyrG.
Step 4: CTP <=> CDP. ATP + CDP <=> ADP + CTP (R00570, EC 2.7.4.6). Catalysed by nucleoside-diphosphate kinase: ndk.

NAD biosynthesis, aspartate => quinolinate => NAD (module M00115, complete in this genome):
Step 1: L-Aspartate => Iminoaspartate. L-Aspartate + Oxygen <=> Iminoaspartate + Hydrogen peroxide (R00481, EC 1.4.3.16). Catalysed by L-aspartate oxidase: nadB (ZMTM_18830).
Step 2: Iminoaspartate => Quinolinate. Quinolinate + 2 H2O + Orthophosphate <=> Iminoaspartate + Glycerone phosphate (R04292, EC 2.5.1.72). Catalysed by quinolinate synthase: nadA (ZMTM_22650).
Step 3: Quinolinate => Nicotinate D-ribonucleotide. Nicotinate D-ribonucleotide + Diphosphate + CO2 <=> Quinolinate + 5-Phospho-alpha-D-ribose 1-diphosphate (R03348, EC 2.4.2.19). Catalysed by nicotinate-nucleotide pyrophosphorylase (carboxylating): nadC (ZMTM_20080).
Step 4: Nicotinate D-ribonucleotide => Deamino-NAD+. ATP + Nicotinate D-ribonucleotide <=> Diphosphate + Deamino-NAD+ (R03005, EC 2.7.7.18). Catalysed by nicotinate-nucleotide adenylyltransferase: nadD (ZMTM_20530).
Step 5: Deamino-NAD+ => NAD+. ATP + Deamino-NAD+ + Ammonia <=> AMP + Diphosphate + NAD+ (R00189, EC 6.3.1.5). Catalysed by NAD+ synthase: nadE (ZMTM_18170).

Coenzyme A biosynthesis, pantothenate => CoA (module M00120, complete in this genome):
Step 1: Pantothenate => D-4'-Phosphopantothenate. ATP + Pantothenate <=> ADP + D-4'-Phosphopantothenate (R03018, EC 2.7.1.33). Catalysed by type III pantothenate kinase: ZMTM_19530.
Step 2: D-4'-Phosphopantothenate => (R)-4'-Phosphopantothenoyl-L-cysteine. CTP + D-4'-Phosphopantothenate + L-Cysteine <=> CMP + Diphosphate + (R)-4'-Phosphopantothenoyl-L-cysteine (R04231, EC 6.3.2.5). Catalysed by phosphopantothenoylcysteine decarboxylase / phosphopantothenate---cysteine ligase: coaBC (ZMTM_03110).
Step 3: (R)-4'-Phosphopantothenoyl-L-cysteine => Pantetheine 4'-phosphate. (R)-4'-Phosphopantothenoyl-L-cysteine <=> Pantetheine 4'-phosphate + CO2 (R03269, EC 4.1.1.36). Catalysed by phosphopantothenoylcysteine decarboxylase / phosphopantothenate---cysteine ligase: coaBC.
Step 4: Pantetheine 4'-phosphate => Dephospho-CoA. ATP + Pantetheine 4'-phosphate <=> Diphosphate + Dephospho-CoA (R03035, EC 2.7.7.3). Catalysed by pantetheine-phosphate adenylyltransferase: coaD (ZMTM_08170).
Step 5: Dephospho-CoA => CoA. ATP + Dephospho-CoA <=> ADP + CoA (R00130, EC 2.7.1.24). Catalysed by dephospho-CoA kinase: coaE (ZMTM_20940).

Biotin biosynthesis, pimeloyl-ACP/CoA => biotin (module M00123, complete in this genome):
Step 1: Pimeloyl-[acyl-carrier protein] => 8-Amino-7-oxononanoate. Pimeloyl-[acyl-carrier protein] + L-Alanine <=> 8-Amino-7-oxononanoate + Acyl-carrier protein + CO2 (R10124, EC 2.3.1.47). Catalysed by 8-amino-7-oxononanoate synthase: bioF (ZMTM_20580).
Step 2: New starting compound: Pimeloyl-CoA => 8-Amino-7-oxononanoate. Pimeloyl-CoA + L-Alanine <=> 8-Amino-7-oxononanoate + CoA + CO2 (R03210, EC 2.3.1.47). Catalysed by 8-amino-7-oxononanoate synthase: bioF.
Step 3: 8-Amino-7-oxononanoate => 7,8-Diaminononanoate. S-Adenosyl-L-methionine + 8-Amino-7-oxononanoate <=> S-Adenosyl-4-methylthio-2-oxobutanoate + 7,8-Diaminononanoate (R03231, EC 2.6.1.62). Catalysed by adenosylmethionine---8-amino-7-oxononanoate aminotransferase: bioA (ZMTM_03450).
Step 4: 7,8-Diaminononanoate => Dethiobiotin. ATP + 7,8-Diaminononanoate + CO2 <=> ADP + Orthophosphate + Dethiobiotin (R03182, EC 6.3.3.3). Catalysed by dethiobiotin synthetase: bioD (ZMTM_20550).
Step 5: Dethiobiotin => Biotin. Dethiobiotin + Sulfur donor + 2 S-Adenosyl-L-methionine + 2 e- + 2 H+ <=> Biotin + 2 L-Methionine + 2 5'-Deoxyadenosine (R01078, EC 2.8.1.6). Catalysed by biotin synthase: bioB (ZMTM_20590).

Molybdenum cofactor biosynthesis, GTP => molybdenum cofactor (module M00880, complete in this genome):
Step 1: GTP => (8S)-3',8-Cyclo-7,8-dihydroguanosine 5'-triphosphate. GTP + S-Adenosyl-L-methionine + Reduced acceptor <=> (8S)-3',8-Cyclo-7,8-dihydroguanosine 5'-triphosphate + 5'-Deoxyadenosine + L-Methionine + Acceptor (R09394, EC 4.1.99.22). Catalysed by GTP 3',8-cyclase: moaA1 (ZMTM_21800).
Step 2: (8S)-3',8-Cyclo-7,8-dihydroguanosine 5'-triphosphate => Precursor Z. (8S)-3',8-Cyclo-7,8-dihydroguanosine 5'-triphosphate + H2O <=> Precursor Z + Diphosphate (R11372, EC 4.6.1.17). Catalysed by cyclic pyranopterin monophosphate synthase: moaC (ZMTM_01830).
Step 3: Precursor Z => Molybdopterin. Precursor Z + 2 Thiocarboxy-[sulfur-carrier protein] <=> Molybdopterin + 2 Sulfur-carrier protein (R09395, EC 2.8.1.12). Catalysed by molybdopterin synthase catalytic subunit: moaE (ZMTM_15570).
Step 4: Molybdopterin => Adenylated molybdopterin. ATP + Molybdopterin <=> Diphosphate + Adenylated molybdopterin (R09726, EC 2.7.7.75). Catalysed by molybdopterin adenylyltransferase: ZMTM_06190.
Step 5: Adenylated molybdopterin => Molybdoenzyme molybdenum cofactor. Adenylated molybdopterin + Molybdate <=> Molybdoenzyme molybdenum cofactor + AMP + H2O (R09735, EC 2.10.1.1). Catalysed by molybdopterin molybdotransferase: moeA (ZMTM_21830).

Adenine ribonucleotide biosynthesis, IMP => ADP,ATP (module M00049, complete in this genome):
Step 1: IMP => N6-(1,2-Dicarboxyethyl)-AMP. GTP + IMP + L-Aspartate <=> GDP + Orthophosphate + N6-(1,2-Dicarboxyethyl)-AMP (R01135, EC 6.3.4.4). Catalysed by adenylosuccinate synthase: purA (ZMTM_14850).
Step 2: N6-(1,2-Dicarboxyethyl)-AMP => AMP. N6-(1,2-Dicarboxyethyl)-AMP <=> Fumarate + AMP (R01083, EC 4.3.2.2). Catalysed by adenylosuccinate lyase: purB (ZMTM_09170).
Step 3: AMP => ADP. ATP + AMP <=> 2 ADP (R00127, EC 2.7.4.3). Catalysed by adenylate kinase: adk (ZMTM_20480).
Step 4: ADP => ATP. ATP + NDP <=> ADP + Nucleoside triphosphate (R00331, EC 2.7.4.6). Catalysed by nucleoside-diphosphate kinase: ndk.

C1-unit interconversion, prokaryotes (module M00140, complete in this genome):
Step 1: Tetrahydrofolate => 5,10-Methylenetetrahydrofolate. 5,10-Methylenetetrahydrofolate + Glycine + H2O <=> Tetrahydrofolate + L-Serine (R00945, EC 2.1.2.1). Catalysed by glycine hydroxymethyltransferase: glyA1 (ZMTM_16660).
Step 2: 5,10-Methylenetetrahydrofolate <=> 5,10-Methenyltetrahydrofolate. 5,10-Methylenetetrahydrofolate + NADP+ <=> 5,10-Methenyltetrahydrofolate + NADPH (R01220, EC 1.5.1.5). Catalysed by methylenetetrahydrofolate dehydrogenase (NADP+) / methenyltetrahydrofolate cyclohydrolase: folD1 (ZMTM_00780).
Step 3: 5,10-Methenyltetrahydrofolate <=> 10-Formyltetrahydrofolate. 5,10-Methenyltetrahydrofolate + H2O <=> 10-Formyltetrahydrofolate + H+ (R01655, EC 3.5.4.9). Catalysed by methylenetetrahydrofolate dehydrogenase (NADP+) / methenyltetrahydrofolate cyclohydrolase: folD1.
Step 4: 10-Formyltetrahydrofolate => Tetrahydrofolate. Tetrahydrofolate + Formate + ATP <=> ADP + Orthophosphate + 10-Formyltetrahydrofolate (R00943, EC 6.3.4.3). Catalysed by formate--tetrahydrofolate ligase: fhs1 (ZMTM_21330).

Lipoic acid biosynthesis, plants and bacteria, octanoyl-ACP => dihydrolipoyl-E2/H (module M00881, complete in this genome):
Step 1: Octanoyl-[acp] => [Lipoyl-carrier protein E2]-N6-octanoyl-L-lysine. Octanoyl-[acp] + Lipoyl-carrier protein E2 <=> [Lipoyl-carrier protein E2]-N6-octanoyl-L-lysine + Acyl-carrier protein (R12427, EC 2.3.1.181). Catalysed by lipoyl(octanoyl) transferase: lipB (ZMTM_23710).
Step 2: [Lipoyl-carrier protein E2]-N6-octanoyl-L-lysine => Enzyme N6-(dihydrolipoyl)lysine. [Lipoyl-carrier protein E2]-N6-octanoyl-L-lysine + [Fe-S] cluster scaffold protein carrying a [4Fe-4S]2+ cluster + 2 S-Adenosyl-L-methionine + 2 Reduced [2Fe-2S] ferredoxin + 8 H+ <=> Enzyme N6-(dihydrolipoyl)lysine + [Fe-S] cluster scaffold protein + 2 Hydrogen sulfide + 4 Fe2+ + 2 L-Methionine + 2 5'-Deoxyadenosine + 2 Oxidized [2Fe-2S] ferredoxin (R12423, EC 2.8.1.8). Catalysed by lipoyl synthase: lipA (ZMTM_23720).
Step 3: From the substrate of step 1: Octanoyl-[acp] => [Glycine cleavage system H]-N6-octanoyl-L-lysine. Octanoyl-[acp] + Glycine cleavage system H <=> [Glycine cleavage system H]-N6-octanoyl-L-lysine + Acyl-carrier protein (R12428, EC 2.3.1.181). Catalysed by lipoyl(octanoyl) transferase: lipB.
Step 4: [Glycine cleavage system H]-N6-octanoyl-L-lysine => Dihydrolipoylprotein. [Glycine cleavage system H]-N6-octanoyl-L-lysine + [Fe-S] cluster scaffold protein carrying a [4Fe-4S]2+ cluster + 2 S-Adenosyl-L-methionine + 2 Reduced [2Fe-2S] ferredoxin + 8 H+ <=> Dihydrolipoylprotein + [Fe-S] cluster scaffold protein + 2 Hydrogen sulfide + 4 Fe2+ + 2 L-Methionine + 2 5'-Deoxyadenosine + 2 Oxidized [2Fe-2S] ferredoxin (R12424, EC 2.8.1.8). Catalysed by lipoyl synthase: lipA.

Glutathione biosynthesis, glutamate => glutathione (module M00118, complete in this genome):
Step 1: L-Glutamate => gamma-L-Glutamyl-L-cysteine. ATP + L-Glutamate + L-Cysteine <=> ADP + Orthophosphate + gamma-L-Glutamyl-L-cysteine (R00894, EC 6.3.2.2). Catalysed by glutamate---cysteine ligase: gshA (ZMTM_08070).
Step 2: gamma-L-Glutamyl-L-cysteine => Glutathione. ATP + gamma-L-Glutamyl-L-cysteine + Glycine <=> ADP + Orthophosphate + Glutathione (R00497, EC 6.3.2.3). Catalysed by glutathione synthase: gshB (ZMTM_24020).

Cobalamin biosynthesis, cobyrinate a,c-diamide => cobalamin (module M00122, partly present):
Step 1: Cob(II)yrinate a,c diamide => Adenosyl cobyrinate a,c diamide. 2 ATP + 2 Cob(II)yrinate a,c diamide + [Reduced NADPH---hemoprotein reductase] <=> 2 Triphosphate + 2 Adenosyl cobyrinate a,c diamide + [Oxidized NADPH---hemoprotein reductase] (R12184, EC 2.5.1.17). Catalysed by cob(I)alamin adenosyltransferase: ZMTM_06580.
Step 2: Adenosyl cobyrinate a,c diamide => Adenosyl cobyrinate hexaamide. Reaction R05225.
Step 3: Adenosyl cobyrinate hexaamide => Adenosyl cobinamide. ATP + Adenosyl cobyrinate hexaamide + (R)-1-Aminopropan-2-ol <=> ADP + Orthophosphate + Adenosyl cobinamide (R07302, EC 6.3.1.10). Catalysed by adenosylcobinamide-phosphate synthase: cobD (ZMTM_24130).
Step 4: Adenosyl cobinamide => Adenosyl cobinamide phosphate. Adenosyl cobinamide + ATP <=> Adenosyl cobinamide phosphate + ADP (R05221, EC 2.7.1.156). Catalysed by adenosylcobinamide kinase / adenosylcobinamide-phosphate guanylyltransferase: cobU (ZMTM_01210). Alternatively: Adenosyl cobinamide + GTP <=> Adenosyl cobinamide phosphate + GDP (R06558, EC 2.7.1.156). Catalysed by adenosylcobinamide kinase / adenosylcobinamide-phosphate guanylyltransferase: cobU.
- Alternative to steps 3-4: Adenosyl cobyrinate hexaamide => Adenosyl cobinamide phosphate. Adenosyl cobyrinate hexaamide + D-1-Aminopropan-2-ol O-phosphate + ATP <=> Adenosyl cobinamide phosphate + ADP + Orthophosphate (R06529, EC 6.3.1.10). Catalysed by adenosylcobinamide-phosphate synthase: cobD.
Step 5: Adenosyl cobinamide phosphate => Adenosine-GDP-cobinamide. Adenosyl cobinamide phosphate + GTP <=> Adenosine-GDP-cobinamide + Diphosphate (R05222, EC 2.7.7.62). Catalysed by adenosylcobinamide kinase / adenosylcobinamide-phosphate guanylyltransferase: cobU.
